Leptospira interrogans serovar Lai str. 56601 SEED model (ModelSEED/ProjectNotebooks): Folate Biosynthesis
Organism: Leptospira interrogans serovar Lai str. 56601
17 reactions and 9 genes.

1. chorismate:L-glutamine aminotransferase (rxn01257), EC 2.6.1.85
   L-Glutamine + Chorismate <=> L-Glutamate + ADC  (cytosol)
   Genes: (peg.110) or (peg.3628)

2. Tetrahydrofolate:L-glutamate gamma-ligase (ADP-forming) (rxn00689), EC 6.3.2.17
   ATP + L-Glutamate + Tetrahydrofolate => ADP + Phosphate + H+ + THF-L-glutamate  (cytosol)
   Genes: peg.637

3. 7,8-dihydropteroate:L-glutamate ligase (ADP-forming) (rxn01603), EC 6.3.2.12
   ATP + L-Glutamate + Dihydropteroate => ADP + Phosphate + H+ + Dihydrofolate  (cytosol)
   Genes: peg.637

4. 5,6,7,8-Tetrahydrofolate:NADP+ oxidoreductase (rxn00686), EC 1.5.1.3
   NADP + Tetrahydrofolate <=> NADPH + H+ + Dihydrofolate  (cytosol)
   Genes: peg.3316

5. Dihydrofolate:NADP+ oxidoreductase (rxn01602), EC 1.5.1.3
   NADP + Dihydrofolate <=> NADPH + H+ + Folate  (cytosol)
   Genes: peg.3316

6. 4-amino-4-deoxychorismate pyruvate-lyase (rxn03841), EC 4.1.3.38
   ADC => Pyruvate + H+ + ABEE  (cytosol)
   Genes: peg.110

7. 2-Amino-4-hydroxy-6-hydroxymethyl-7,8-dihydropteridine:4- (rxn02200), EC 2.5.1.15
   ABEE + 6-hydroxymethyl dihydropterin <=> H2O + Dihydropteroate  (cytosol)
   Genes: peg.57

8. 2-Amino-4-hydroxy-6-hydroxymethyl-7,8-dihydropteridine- (rxn02201), EC 2.5.1.15
   ABEE + 2-Amino-4-hydroxy-6-hydroxymethyl-7-8-dihydropteridinediphosphate => PPi + Dihydropteroate  (cytosol)
   Genes: peg.57

9. 2'-Deoxyinosine-5'-triphosphate pyrophosphohydrolase (rxn02518), EC 3.6.1.19
   H2O + dITP => PPi + dIMP  (cytosol)
   Genes: peg.4062

10. Uridine triphosphate pyrophosphohydrolase (rxn00463), EC 3.6.1.8
   H2O + UTP => PPi + UMP  (cytosol)
   Genes: peg.4062

11. 2'-Deoxyguanosine 5'-triphosphate pyrophosphohydrolase (rxn01351), EC 3.6.1.19
   H2O + dGTP => PPi + dGMP  (cytosol)
   Genes: peg.4062

12. 5,10-Methylenetetrahydrofolate:glycine hydroxymethyltransferase (rxn00692), EC 2.1.2.1
   H2O + Glycine + 5-10-Methylenetetrahydrofolate <=> L-Serine + Tetrahydrofolate  (cytosol)
   Genes: peg.1409

13. XTP pyrophosphohydrolase (rxn01962), EC 3.6.1.19
   H2O + XTP => PPi + XMP  (cytosol)
   Genes: peg.4062

14. 5,10-methylenetetrahydrofolate:NADP+ oxidoreductase (rxn00907), EC 1.5.1.5
   NADP + 5-10-Methylenetetrahydrofolate <=> NADPH + 5-10-Methenyltetrahydrofolate  (cytosol)
   Genes: peg.1865

15. Guanosine 5'-triphosphate pyrophosphohydrolase (rxn00301), EC 3.6.1.8
   H2O + GTP => PPi + GMP  (cytosol)
   Genes: peg.4062

16. ATP:2-amino-4-hydroxy-6-hydroxymethyl-7,8-dihydropteridine (rxn02503), EC 2.7.6.3
   ATP + 6-hydroxymethyl dihydropterin <=> AMP + 2-Amino-4-hydroxy-6-hydroxymethyl-7-8-dihydropteridinediphosphate  (cytosol)
   Genes: peg.3958

17. Inosine 5'-triphosphate pyrophosphohydrolase (rxn00514), EC 3.6.1.8
   H2O + ITP => PPi + IMP  (cytosol)
   Genes: peg.4062